adenine and adenosine salvage V in an organism or community that the file does not name
Subsystem of PC (cumbof/muODE), a genome-scale metabolic model of an organism or community that the file does not name. It holds 13 reactions and 1 gene.

1. Adenosine aminohydrolase (rxn01137_c0), EC 3.5.4.4
   H+ + H2O + Adenosine → NH3 + Inosine  (cytosol)
   Genes: CP102288_1_2781

2. inosine:phosphate alpha-D-ribosyltransferase (rxn01358_c0), EC 2.4.2.1
   Phosphate + Inosine ⇌ Ribose 1-phosphate + HYXN  (cytosol)
   Genes: CP102288_1_2781

3. Deoxyinosine:orthophosphate ribosyltransferase (rxn01985_c0), EC 2.4.2.1
   Phosphate + Deoxyinosine ⇌ HYXN + deoxyribose-1-phosphate  (cytosol)
   Genes: CP102288_1_2781

4. Deoxyguanosine:orthophosphate ribosyltransferase (rxn01446_c0), EC 2.4.2.1
   Phosphate + Deoxyguanosine ⇌ Guanine + deoxyribose-1-phosphate  (cytosol)
   Genes: CP102288_1_2781

5. guanosine:phosphate alpha-D-ribosyltransferase (rxn01548_c0), EC 2.4.2.1
   Phosphate + Guanosine ⇌ Ribose 1-phosphate + Guanine  (cytosol)
   Genes: CP102288_1_2781

6. Adenosine:phosphate alpha-D-ribosyltransferase (rxn01138_c0), EC 2.4.2.1
   Phosphate + Adenosine ⇌ Adenine + Ribose 1-phosphate  (cytosol)
   Genes: CP102288_1_2781

7. Deoxyadenosine:orthophosphate ribosyltransferase (rxn01859_c0), EC 2.4.2.1
   Phosphate + Deoxyadenosine ⇌ Adenine + deoxyribose-1-phosphate  (cytosol)
   Genes: CP102288_1_2781

8. deoxyuridine:orthophosphate 2-deoxy-D-ribosyltransferase (rxn01799_c0), EC 2.4.2.1
   Phosphate + Deoxyuridine ⇌ Uracil + deoxyribose-1-phosphate  (cytosol)
   Genes: CP102288_1_2781

9. purine-nucleoside:phosphate ribosyltransferase (rxn01684_c0), EC 2.4.2.1
   Phosphate + Nebularine ⇌ Ribose 1-phosphate + Purine  (cytosol)
   Genes: CP102288_1_2781

10. N-Ribosylnicotinamide:orthophosphate ribosyltransferase (rxn01646_c0), EC 2.4.2.1
   Phosphate + N-Ribosylnicotinamide → H+ + Ribose 1-phosphate + Nicotinamide  (cytosol)
   Genes: CP102288_1_2781

11. Nicotinate D-ribonucleoside:orthophosphate ribosyltransferase (rxn01647_c0), EC 2.4.2.1
   Phosphate + Nicotinate D-ribonucleoside → H+ + Ribose 1-phosphate + Niacin  (cytosol)
   Genes: CP102288_1_2781

12. Xanthosine:orthophosphate ribosyltransferase (rxn01649_c0), EC 2.4.2.1
   Phosphate + Xanthosine → Ribose 1-phosphate + XAN  (cytosol)
   Genes: CP102288_1_2781

13. Deoxyadenosine aminohydrolase (rxn01858_c0), EC 3.5.4.4
   H+ + H2O + Deoxyadenosine → NH3 + Deoxyinosine  (cytosol)
   Genes: CP102288_1_2781